Murein Biosynthesis in an organism or community that the file does not name
Subsystem of NL_bin_6_pep (JianfengLiu1/Biohydrogen_GEMs_iMeta), a genome-scale metabolic model of an organism or community that the file does not name. It holds 3 reactions and 3 genes.
The model file names no subsystems; reactions are grouped by the subsystem or pathway that their identifiers have in BiGG, VMH, KEGG or MetaCyc, so a group may be only a fragment of its pathway.

- H2O + Two linked disacharide pentapeptide and tripeptide murein units (uncrosslinked, middle of chain) => D-Alanine + Two linked disacharide tetrapeptide and tripeptide murein units (uncrosslinked, middle of chain) in the periplasm. Murein D,D-carboxypeptidase (murein5p3p) (periplasm) (EC 3.4.16.4), no gene assigned.
- 2 Undecaprenyl-diphospho-N-acetylmuramoyl-(N-acetylglucosamine)-L-ala-D-glu-meso-2,6-diaminopimeloyl-D-ala-D-ala [cytosol] => 2 H+ [cytosol] + Two linked disacharide pentapeptide murein units (uncrosslinked, middle of chain) [periplasm] + 2 Undecaprenyl diphosphate [cytosol]. Murein polymerizing transglycosylase, encoded by NL_bin_6_GM000201 or NL_bin_6_GM000538 or (NL_bin_6_GM000538 and NL_bin_6_GM000984).
- Two linked disacharide pentapeptide murein units (uncrosslinked, middle of chain) => D-Alanyl-D-alanine + Two disacharide linked murein units, pentapeptide corsslinked tripeptide (A2pm->A2pm) (middle of chain) in the periplasm. Murein crosslinking transpeptidase 1B:(A2pm->A2pm) (periplasm), no gene assigned.

Genes: NL_bin_6_GM000201, NL_bin_6_GM000538, NL_bin_6_GM000984